# Biosynthesis of secondary metabolites - Ancylobacter polymorphus (part 1 of 3)
KEGG pathway apol01110
Organism: Ancylobacter polymorphus (Prokaryotes > Bacteria > Alphaproteobacteria > Ancylobacter)
The steps and any description are KEGG's general ones. This genome's genes are matched to them by orthology.
Class: Pathway map

Valine/isoleucine biosynthesis, pyruvate => valine / 2-oxobutanoate => isoleucine (module M00019, complete in this genome):
1) Pyruvate <=> (S)-2-Acetolactate. (S)-2-Acetolactate + CO2 <=> 2 Pyruvate (R00226, EC 2.2.1.6). Catalysed by acetolactate synthase I/II/III large subunit: K9D25_00035, K9D25_01515, K9D25_11635, alsS (K9D25_23305); acetolactate synthase I/III small subunit: ilvN (K9D25_01510).
2) (S)-2-Acetolactate <=> 3-Hydroxy-3-methyl-2-oxobutanoic acid (R05071, EC 1.1.1.86). Catalysed by ketol-acid reductoisomerase: ilvC (K9D25_01490).
3) 3-Hydroxy-3-methyl-2-oxobutanoic acid <=> (R)-2,3-Dihydroxy-3-methylbutanoate. (R)-2,3-Dihydroxy-3-methylbutanoate + NADP+ <=> 3-Hydroxy-3-methyl-2-oxobutanoic acid + NADPH + H+ (R04440, EC 1.1.1.86). Catalysed by ketol-acid reductoisomerase: ilvC.
* Alternative to steps 2-3: (S)-2-Acetolactate => (R)-2,3-Dihydroxy-3-methylbutanoate. (R)-2,3-Dihydroxy-3-methylbutanoate + NADP+ <=> (S)-2-Acetolactate + NADPH + H+ (R04439, EC 1.1.1.86). Catalysed by ketol-acid reductoisomerase: ilvC.
4) (R)-2,3-Dihydroxy-3-methylbutanoate <=> 3-Methyl-2-oxobutanoic acid. (R)-2,3-Dihydroxy-3-methylbutanoate <=> 3-Methyl-2-oxobutanoic acid + H2O (R04441, EC 4.2.1.9). Catalysed by dihydroxy-acid dehydratase: K9D25_03895, ilvD (K9D25_13015), ilvD (K9D25_14690).
5) 3-Methyl-2-oxobutanoic acid <=> L-Valine. L-Valine + 2-Oxoglutarate <=> 3-Methyl-2-oxobutanoic acid + L-Glutamate (R01214, EC 2.6.1.42). Catalysed by branched-chain amino acid aminotransferase: K9D25_12720, K9D25_13465, K9D25_20720.
6) New starting compound: 2-Oxobutanoate <=> (S)-2-Aceto-2-hydroxybutanoate. Pyruvate + 2-Oxobutanoate <=> (S)-2-Aceto-2-hydroxybutanoate + CO2 (R08648, EC 2.2.1.6). Catalysed by acetolactate synthase I/II/III large subunit: K9D25_00035, K9D25_01515, K9D25_11635, alsS; acetolactate synthase I/III small subunit: ilvN.
7) (S)-2-Aceto-2-hydroxybutanoate <=> (R)-3-Hydroxy-3-methyl-2-oxopentanoate (R05069, EC 1.1.1.86). Catalysed by ketol-acid reductoisomerase: ilvC.
8) (R)-3-Hydroxy-3-methyl-2-oxopentanoate <=> (R)-2,3-Dihydroxy-3-methylpentanoate. (R)-2,3-Dihydroxy-3-methylpentanoate + NADP+ <=> (R)-3-Hydroxy-3-methyl-2-oxopentanoate + NADPH + H+ (R05068, EC 1.1.1.86). Catalysed by ketol-acid reductoisomerase: ilvC.
9) (R)-2,3-Dihydroxy-3-methylpentanoate <=> (S)-3-Methyl-2-oxopentanoic acid. (R)-2,3-Dihydroxy-3-methylpentanoate <=> (S)-3-Methyl-2-oxopentanoic acid + H2O (R05070, EC 4.2.1.9). Catalysed by dihydroxy-acid dehydratase: K9D25_03895, ilvD.
10) (S)-3-Methyl-2-oxopentanoic acid <=> L-Isoleucine. L-Isoleucine + 2-Oxoglutarate <=> (S)-3-Methyl-2-oxopentanoic acid + L-Glutamate (R02199, EC 2.6.1.42). Catalysed by branched-chain amino acid aminotransferase: K9D25_12720, K9D25_13465, K9D25_20720.

Histidine biosynthesis, PRPP => histidine (module M00026, complete in this genome):
1) 5-Phospho-alpha-D-ribose 1-diphosphate <=> 1-(5-Phospho-D-ribosyl)-ATP. 1-(5-Phospho-D-ribosyl)-ATP + Diphosphate <=> ATP + 5-Phospho-alpha-D-ribose 1-diphosphate (R01071, EC 2.4.2.17). Catalysed by ATP phosphoribosyltransferase: hisG (K9D25_03305); ATP phosphoribosyltransferase regulatory subunit: K9D25_03310.
2) 1-(5-Phospho-D-ribosyl)-ATP <=> Phosphoribosyl-AMP. 1-(5-Phospho-D-ribosyl)-ATP + H2O <=> Phosphoribosyl-AMP + Diphosphate (R04035, EC 3.6.1.31). Catalysed by phosphoribosyl-ATP pyrophosphohydrolase: K9D25_05745, hisE (K9D25_08090).
3) Phosphoribosyl-AMP <=> 5-(5-Phospho-D-ribosylaminoformimino)-1-(5-phosphoribosyl)-imidazole-4-carboxamide. Phosphoribosyl-AMP + H2O <=> 5-(5-Phospho-D-ribosylaminoformimino)-1-(5-phosphoribosyl)-imidazole-4-carboxamide (R04037, EC 3.5.4.19). Catalysed by phosphoribosyl-AMP cyclohydrolase: hisI (K9D25_14435).
4) 5-(5-Phospho-D-ribosylaminoformimino)-1-(5-phosphoribosyl)-imidazole-4-carboxamide <=> N-(5'-Phospho-D-1'-ribulosylformimino)-5-amino-1-(5''-phospho-D-ribosyl)-4-imidazolecarboxamide (R04640, EC 5.3.1.16). Catalysed by phosphoribosylformimino-5-aminoimidazole carboxamide ribotide isomerase: hisA (K9D25_05755), K9D25_20205.
5) N-(5'-Phospho-D-1'-ribulosylformimino)-5-amino-1-(5''-phospho-D-ribosyl)-4-imidazolecarboxamide <=> D-erythro-1-(Imidazol-4-yl)glycerol 3-phosphate. N-(5'-Phospho-D-1'-ribulosylformimino)-5-amino-1-(5''-phospho-D-ribosyl)-4-imidazolecarboxamide + L-Glutamine <=> D-erythro-1-(Imidazol-4-yl)glycerol 3-phosphate + 1-(5'-Phosphoribosyl)-5-amino-4-imidazolecarboxamide + L-Glutamate (R04558, EC 4.3.2.10). Catalysed by imidazole glycerol-phosphate synthase subunit HisF: hisF (K9D25_05750); imidazole glycerol-phosphate synthase subunit HisH: hisH (K9D25_05760).
6) D-erythro-1-(Imidazol-4-yl)glycerol 3-phosphate <=> 3-(Imidazol-4-yl)-2-oxopropyl phosphate. D-erythro-1-(Imidazol-4-yl)glycerol 3-phosphate <=> 3-(Imidazol-4-yl)-2-oxopropyl phosphate + H2O (R03457, EC 4.2.1.19). Catalysed by imidazoleglycerol-phosphate dehydratase: hisB (K9D25_05770).
7) 3-(Imidazol-4-yl)-2-oxopropyl phosphate <=> L-Histidinol phosphate. L-Histidinol phosphate + 2-Oxoglutarate <=> 3-(Imidazol-4-yl)-2-oxopropyl phosphate + L-Glutamate (R03243, EC 2.6.1.9). Catalysed by histidinol-phosphate aminotransferase: hisC (K9D25_07300).
8) L-Histidinol phosphate <=> L-Histidinol. L-Histidinol phosphate + H2O <=> L-Histidinol + Orthophosphate (R03013, EC 3.1.3.15). Catalysed by histidinol-phosphatase: hisN (K9D25_11070).
9) L-Histidinol <=> L-Histidinal. L-Histidinol + NAD+ <=> L-Histidinal + NADH + H+ (R03012, EC 1.1.1.23). Catalysed by histidinol dehydrogenase: hisD (K9D25_02125).
10) L-Histidinal <=> L-Histidine. L-Histidinal + H2O + NAD+ <=> L-Histidine + NADH + H+ (R01163, EC 1.1.1.23). Catalysed by histidinol dehydrogenase: hisD.

Shikimate pathway, phosphoenolpyruvate + erythrose-4P => chorismate (module M00022, complete in this genome):
1) Phosphoenolpyruvate + D-Erythrose 4-phosphate <=> 2-Dehydro-3-deoxy-D-arabino-heptonate 7-phosphate. Phosphoenolpyruvate + D-Erythrose 4-phosphate + H2O <=> 2-Dehydro-3-deoxy-D-arabino-heptonate 7-phosphate + Orthophosphate (R01826, EC 2.5.1.54). Catalysed by 3-deoxy-7-phosphoheptulonate synthase: K9D25_19445.
2) 2-Dehydro-3-deoxy-D-arabino-heptonate 7-phosphate <=> 3-Dehydroquinate. 2-Dehydro-3-deoxy-D-arabino-heptonate 7-phosphate <=> 3-Dehydroquinate + Orthophosphate (R03083, EC 4.2.3.4). Catalysed by 3-dehydroquinate synthase: aroB (K9D25_10670).
3) 3-Dehydroquinate <=> 3-Dehydroshikimate. 3-Dehydroquinate <=> 3-Dehydroshikimate + H2O (R03084, EC 4.2.1.10). Catalysed by 3-dehydroquinate dehydratase II: K9D25_00905, aroQ (K9D25_18265).
4) 3-Dehydroshikimate <=> Shikimate. Shikimate + NADP+ <=> 3-Dehydroshikimate + NADPH + H+ (R02413, EC 1.1.1.25). Catalysed by shikimate dehydrogenase: K9D25_05825.
5) Shikimate <=> Shikimate 3-phosphate. ATP + Shikimate <=> ADP + Shikimate 3-phosphate (R02412, EC 2.7.1.71). Catalysed by shikimate kinase: K9D25_10675.
6) Shikimate 3-phosphate <=> 5-O-(1-Carboxyvinyl)-3-phosphoshikimate. Phosphoenolpyruvate + Shikimate 3-phosphate <=> Orthophosphate + 5-O-(1-Carboxyvinyl)-3-phosphoshikimate (R03460, EC 2.5.1.19). Catalysed by 3-phosphoshikimate 1-carboxyvinyltransferase: aroA (K9D25_05575).
7) 5-O-(1-Carboxyvinyl)-3-phosphoshikimate <=> Chorismate. 5-O-(1-Carboxyvinyl)-3-phosphoshikimate <=> Chorismate + Orthophosphate (R01714, EC 4.2.3.5). Catalysed by chorismate synthase: aroC (K9D25_03420).

Tryptophan biosynthesis, chorismate => tryptophan (module M00023, complete in this genome):
1) Chorismate <=> Anthranilate. Chorismate + Ammonia <=> Anthranilate + Pyruvate + H2O (R00985, EC 4.1.3.27). Catalysed by anthranilate synthase component I: trpE (K9D25_15090); anthranilate synthase component II: K9D25_15085. Alternatively: Chorismate + L-Glutamine <=> Anthranilate + Pyruvate + L-Glutamate (R00986, EC 4.1.3.27). Catalysed by anthranilate synthase component I: trpE; anthranilate synthase component II: K9D25_15085.
2) Anthranilate <=> N-(5-Phospho-D-ribosyl)anthranilate. N-(5-Phospho-D-ribosyl)anthranilate + Diphosphate <=> Anthranilate + 5-Phospho-alpha-D-ribose 1-diphosphate (R01073, EC 2.4.2.18). Catalysed by anthranilate phosphoribosyltransferase: trpD (K9D25_15080).
3) N-(5-Phospho-D-ribosyl)anthranilate <=> 1-(2-Carboxyphenylamino)-1-deoxy-D-ribulose 5-phosphate (R03509, EC 5.3.1.24). Catalysed by phosphoribosylanthranilate isomerase: K9D25_05160.
4) 1-(2-Carboxyphenylamino)-1-deoxy-D-ribulose 5-phosphate <=> Indoleglycerol phosphate. 1-(2-Carboxyphenylamino)-1-deoxy-D-ribulose 5-phosphate <=> Indoleglycerol phosphate + CO2 + H2O (R03508, EC 4.1.1.48). Catalysed by indole-3-glycerol phosphate synthase: trpC (K9D25_15075).
5) Indoleglycerol phosphate <=> L-Tryptophan. L-Serine + Indoleglycerol phosphate <=> L-Tryptophan + D-Glyceraldehyde 3-phosphate + H2O (R02722, EC 4.2.1.20). Catalysed by tryptophan synthase alpha chain: trpA (K9D25_05170); tryptophan synthase beta chain: trpB (K9D25_05165).

Glyoxylate cycle (module M00012, complete in this genome):
1) Acetyl-CoA + Oxaloacetate <=> Citrate. Citrate + CoA <=> Acetyl-CoA + H2O + Oxaloacetate (R00351, EC 2.3.3.1). Catalysed by citrate synthase: gltA (K9D25_15035).
2) Citrate <=> cis-Aconitate. Citrate <=> cis-Aconitate + H2O (R01325, EC 4.2.1.3). Catalysed by aconitate hydratase: acnA (K9D25_07220).
3) cis-Aconitate <=> Isocitrate. Isocitrate <=> cis-Aconitate + H2O (R01900, EC 4.2.1.3). Catalysed by aconitate hydratase: acnA.
4) Isocitrate <=> Glyoxylate. Isocitrate <=> Succinate + Glyoxylate (R00479, EC 4.1.3.1). Catalysed by isocitrate/methylisocitrate lyase: aceA (K9D25_19990).
5) Acetyl-CoA + Glyoxylate <=> (S)-Malate. (S)-Malate + CoA <=> Acetyl-CoA + H2O + Glyoxylate (R00472, EC 2.3.3.9). Catalysed by malate synthase: K9D25_19995, K9D25_21275.
6) (S)-Malate <=> Oxaloacetate. (S)-Malate + NAD+ <=> Oxaloacetate + NADH + H+ (R00342, EC 1.1.1.37). Catalysed by malate dehydrogenase: mdh (K9D25_08040).

Threonine biosynthesis, aspartate => homoserine => threonine (module M00018, complete in this genome):
1) L-Aspartate <=> 4-Phospho-L-aspartate. ATP + L-Aspartate <=> ADP + 4-Phospho-L-aspartate (R00480, EC 2.7.2.4). Catalysed by aspartate kinase: K9D25_11000.
2) 4-Phospho-L-aspartate <=> L-Aspartate 4-semialdehyde. L-Aspartate 4-semialdehyde + Orthophosphate + NADP+ <=> 4-Phospho-L-aspartate + NADPH + H+ (R02291, EC 1.2.1.11). Catalysed by aspartate-semialdehyde dehydrogenase: K9D25_10515.
3) L-Aspartate 4-semialdehyde <=> L-Homoserine. L-Homoserine + NAD+ <=> L-Aspartate 4-semialdehyde + NADH + H+ (R01773, EC 1.1.1.3). Catalysed by homoserine dehydrogenase: K9D25_18080. Alternatively: L-Homoserine + NADP+ <=> L-Aspartate 4-semialdehyde + NADPH + H+ (R01775, EC 1.1.1.3). Catalysed by homoserine dehydrogenase: K9D25_18080.
4) L-Homoserine <=> O-Phospho-L-homoserine. ATP + L-Homoserine <=> ADP + O-Phospho-L-homoserine (R01771, EC 2.7.1.39). Catalysed by homoserine kinase type II: K9D25_09500.
5) O-Phospho-L-homoserine <=> L-Threonine. O-Phospho-L-homoserine + H2O <=> L-Threonine + Orthophosphate (R01466, EC 4.2.3.1). Catalysed by threonine synthase: thrC (K9D25_20950).

Trehalose biosynthesis, D-glucose-1P => trehalose (module M00565, complete in this genome):
1) D-Glucose 1-phosphate <=> ADP-glucose. ATP + D-Glucose 1-phosphate <=> Diphosphate + ADP-glucose (R00948, EC 2.7.7.27). Catalysed by glucose-1-phosphate adenylyltransferase: glgC (K9D25_12225).
2) ADP-glucose <=> Amylose. ADP-glucose + Amylose <=> ADP + Amylose (R02421, EC 2.4.1.21). Catalysed by starch synthase: glgA (K9D25_12230).
3) Amylose <=> Starch (R02110, EC 2.4.1.18). Catalysed by 1,4-alpha-glucan branching enzyme: glgB (K9D25_12220).
4) Starch <=> Maltodextrin. Starch + n H2O <=> (n+1) Maltodextrin (R11261, EC 3.2.1.68). Catalysed by isoamylase: glgX (K9D25_08740), glgX (K9D25_12235).
5) Maltodextrin <=> 1-alpha-D-[(1->4)-alpha-D-Glucosyl](n-1)-alpha-D-glucopyranoside (R01824, EC 5.4.99.15). Catalysed by (1->4)-alpha-D-glucan 1-alpha-D-glucosylmutase: treY (K9D25_08750).
6) 1-alpha-D-[(1->4)-alpha-D-Glucosyl](n-1)-alpha-D-glucopyranoside <=> alpha,alpha-Trehalose. 1-alpha-D-[(1->4)-alpha-D-Glucosyl](n-1)-alpha-D-glucopyranoside + H2O <=> alpha,alpha-Trehalose + Maltodextrin (R11256, EC 3.2.1.141). Catalysed by maltooligosyltrehalose trehalohydrolase: treZ (K9D25_08745).

Leucine biosynthesis, 2-oxoisovalerate => 2-oxoisocaproate (module M00432, complete in this genome):
1) 3-Methyl-2-oxobutanoic acid + Acetyl-CoA <=> alpha-Isopropylmalate. alpha-Isopropylmalate + CoA <=> Acetyl-CoA + 3-Methyl-2-oxobutanoic acid + H2O (R01213, EC 2.3.3.13). Catalysed by 2-isopropylmalate synthase: K9D25_13455.
2) alpha-Isopropylmalate <=> (2R,3S)-3-Isopropylmalate. alpha-Isopropylmalate <=> 2-Isopropylmaleate + H2O (R03968, EC 4.2.1.33). Catalysed by 3-isopropylmalate/(R)-2-methylmalate dehydratase large subunit: leuC (K9D25_10850); 3-isopropylmalate/(R)-2-methylmalate dehydratase small subunit: leuD (K9D25_10865). Then: (2R,3S)-3-Isopropylmalate <=> 2-Isopropylmaleate + H2O (R04001, EC 4.2.1.33). Catalysed by 3-isopropylmalate/(R)-2-methylmalate dehydratase large subunit: leuC; 3-isopropylmalate/(R)-2-methylmalate dehydratase small subunit: leuD.
3) (2R,3S)-3-Isopropylmalate => 4-Methyl-2-oxopentanoate. (2R,3S)-3-Isopropylmalate + NAD+ <=> (2S)-2-Isopropyl-3-oxosuccinate + NADH + H+ (R04426, EC 1.1.1.85). Catalysed by 3-isopropylmalate dehydrogenase: leuB (K9D25_10895), K9D25_19935. Then: 4-Methyl-2-oxopentanoate + CO2 <=> (2S)-2-Isopropyl-3-oxosuccinate (R01652). Non-enzymatic.

dTDP-L-Rha biosynthesis, Glc-1P => dTDP-L-Rha (module M00793, complete in this genome):
1) D-Glucose 1-phosphate <=> dTDP-glucose. dTTP + D-Glucose 1-phosphate <=> Diphosphate + dTDP-glucose (R02328, EC 2.7.7.24). Catalysed by glucose-1-phosphate thymidylyltransferase: rfbA (K9D25_02470).
2) dTDP-glucose <=> dTDP-4-oxo-6-deoxy-D-glucose. dTDP-glucose <=> dTDP-4-oxo-6-deoxy-D-glucose + H2O (R06513, EC 4.2.1.46). Catalysed by dTDP-glucose 4,6-dehydratase: rfbB (K9D25_02480).
3) dTDP-4-oxo-6-deoxy-D-glucose <=> dTDP-4-dehydro-beta-L-rhamnose (R06514, EC 5.1.3.13). Catalysed by dTDP-4-dehydrorhamnose 3,5-epimerase: rfbC (K9D25_02485).
4) dTDP-4-dehydro-beta-L-rhamnose <=> dTDP-L-rhamnose. dTDP-L-rhamnose + NADP+ <=> dTDP-4-dehydro-beta-L-rhamnose + NADPH + H+ (R02777, EC 1.1.1.133). Catalysed by dTDP-4-dehydrorhamnose reductase: rfbD (K9D25_02475).

Cysteine biosynthesis, serine => cysteine (module M00021, complete in this genome):
1) L-Serine <=> O-Acetyl-L-serine. L-Serine + Acetyl-CoA <=> O-Acetyl-L-serine + CoA (R00586, EC 2.3.1.30). Catalysed by serine O-acetyltransferase: cysE (K9D25_14400).
2) O-Acetyl-L-serine + Hydrogen sulfide <=> L-Cysteine. O-Acetyl-L-serine + Hydrogen sulfide <=> L-Cysteine + Acetate (R00897, EC 2.5.1.47). Catalysed by cysteine synthase: cysK (K9D25_11465), K9D25_17895.

Photorespiration (module M00532, partly present):
1) D-Ribulose 1,5-bisphosphate <=> 2-Phosphoglycolate + 3-Phospho-D-glycerate. D-Ribulose 1,5-bisphosphate + Oxygen <=> 3-Phospho-D-glycerate + 2-Phosphoglycolate (R03140, EC 4.1.1.39). Catalysed by ribulose-bisphosphate carboxylase large chain: K9D25_00645; ribulose-bisphosphate carboxylase small chain: K9D25_00640.
2) 2-Phosphoglycolate <=> Glycolate. 2-Phosphoglycolate + H2O <=> Glycolate + Orthophosphate (R01334, EC 3.1.3.18). Catalysed by phosphoglycolate phosphatase: K9D25_11280, K9D25_13795, K9D25_19485.
3) Glycolate + Oxygen <=> Glyoxylate + Hydrogen peroxide (R00475, EC 1.1.3.15). Catalysed by glycolate dehydrogenase FAD-linked subunit: K9D25_03885, K9D25_05350, K9D25_21485; glycolate dehydrogenase FAD-binding subunit: glcE (K9D25_03880), K9D25_05340, K9D25_21490; glycolate dehydrogenase iron-sulfur subunit: glcF (K9D25_03875), glcF (K9D25_05335), glcF (K9D25_21495).
4) Hydrogen peroxide <=> Oxygen. 2 Hydrogen peroxide <=> Oxygen + 2 H2O (R00009, EC 1.11.1.6). Catalysed by catalase: K9D25_06665.
5) From the product of step 3: Glyoxylate + L-Glutamate <=> 2-Oxoglutarate + Glycine. Glycine + 2-Oxoglutarate <=> Glyoxylate + L-Glutamate (R00372, EC 2.6.1.44). Catalysed by alanine-glyoxylate transaminase / serine-glyoxylate transaminase / serine-pyruvate transaminase: K9D25_12360.
* Alternative to step 5: Glyoxylate => Glycine. L-Alanine + Glyoxylate <=> Pyruvate + Glycine (R00369, EC 2.6.1.44). Catalysed by alanine-glyoxylate transaminase / serine-glyoxylate transaminase / serine-pyruvate transaminase: K9D25_12360.
6) Glycine <=> L-Serine. 5,10-Methylenetetrahydrofolate + Glycine + H2O <=> Tetrahydrofolate + L-Serine (R00945, EC 2.1.2.1). Catalysed by glycine hydroxymethyltransferase: K9D25_01660, K9D25_16400.
7) L-Serine + Glyoxylate <=> Hydroxypyruvate + Glycine (R00588, EC 2.6.1.45). Catalysed by alanine-glyoxylate transaminase / serine-glyoxylate transaminase / serine-pyruvate transaminase: K9D25_12360.
8) Hydroxypyruvate <=> D-Glycerate. D-Glycerate + NAD+ <=> Hydroxypyruvate + NADH + H+ (R01388, EC 1.1.1.26, 1.1.1.81). Catalysed by glyoxylate reductase: K9D25_01645; glyoxylate/hydroxypyruvate reductase: K9D25_00070, K9D25_00950. Alternatively: D-Glycerate + NADP+ <=> Hydroxypyruvate + NADPH + H+ (R01392, EC 1.1.1.79, 1.1.1.81). Catalysed by glyoxylate/hydroxypyruvate reductase: K9D25_00070, K9D25_00950.
9) D-Glycerate <=> 3-Phospho-D-glycerate. Reaction R01514. No gene is listed for this step.
10) From the product of step 7: Glycine <=> Ammonia. Glycine + Tetrahydrofolate + NAD+ <=> 5,10-Methylenetetrahydrofolate + Ammonia + CO2 + NADH + H+ (R01221, EC 1.4.1.27). Catalysed by dihydrolipoyl dehydrogenase: lpdA (K9D25_08025), lpdA (K9D25_15195).

Heme biosynthesis, plants and bacteria, glutamate => heme (module M00121, partly present):
1) L-Glutamate <=> L-Glutamyl-tRNA(Glu). tRNA(Glu) + L-Glutamate + ATP <=> L-Glutamyl-tRNA(Glu) + Diphosphate + AMP (R05578, EC 6.1.1.17). Catalysed by glutamyl-tRNA synthetase: gltX (K9D25_15040), K9D25_19400.
2) L-Glutamyl-tRNA(Glu) <=> (S)-4-Amino-5-oxopentanoate. Reaction R04109. No gene is listed for this step.
3) (S)-4-Amino-5-oxopentanoate <=> 5-Aminolevulinate. 5-Aminolevulinate <=> (S)-4-Amino-5-oxopentanoate (R02272, EC 5.4.3.8). Catalysed by glutamate-1-semialdehyde 2,1-aminomutase: K9D25_19305.
4) 5-Aminolevulinate <=> Porphobilinogen. 2 5-Aminolevulinate <=> Porphobilinogen + 2 H2O (R00036, EC 4.2.1.24). Catalysed by porphobilinogen synthase: hemB (K9D25_16430).
5) Porphobilinogen <=> Hydroxymethylbilane. 4 Porphobilinogen + H2O <=> Hydroxymethylbilane + 4 Ammonia (R00084, EC 2.5.1.61). Catalysed by hydroxymethylbilane synthase: hemC (K9D25_10620).
6) Hydroxymethylbilane <=> Uroporphyrinogen III. Hydroxymethylbilane <=> Uroporphyrinogen III + H2O (R03165, EC 4.2.1.75). Catalysed by uroporphyrinogen-III synthase: K9D25_10625.
7) Uroporphyrinogen III <=> Coproporphyrinogen III. Uroporphyrinogen III <=> Coproporphyrinogen III + 4 CO2 (R03197, EC 4.1.1.37). Catalysed by uroporphyrinogen decarboxylase: hemE (K9D25_05840).
8) Coproporphyrinogen III <=> Protoporphyrinogen IX. Coproporphyrinogen III + Oxygen <=> Protoporphyrinogen IX + 2 CO2 + 2 H2O (R03220, EC 1.3.3.3). Catalysed by coproporphyrinogen III oxidase: hemF (K9D25_12605). Alternatively: Coproporphyrinogen III + 2 S-Adenosyl-L-methionine <=> Protoporphyrinogen IX + 2 CO2 + 2 L-Methionine + 2 5'-Deoxyadenosine (R06895, EC 1.3.98.3). Catalysed by oxygen-independent coproporphyrinogen III oxidase: hemN (K9D25_02440).
9) Protoporphyrinogen IX => Protoporphyrin. Protoporphyrinogen IX + 3 Acceptor <=> Protoporphyrin + 3 Reduced acceptor (R12605, EC 1.3.99.-). Catalysed by protoporphyrinogen IX oxidase: hemJ (K9D25_05845), K9D25_11850.
10) Protoporphyrin <=> Heme. Protoporphyrin + Fe2+ <=> Heme + 2 H+ (R00310, EC 4.98.1.1). Catalysed by protoporphyrin/coproporphyrin ferrochelatase: hemH (K9D25_05510).

Riboflavin biosynthesis, plants and bacteria, GTP => riboflavin/FMN/FAD (module M00125, partly present):
1) GTP <=> 2,5-Diamino-6-(5-phospho-D-ribosylamino)pyrimidin-4(3H)-one. GTP + 4 H2O <=> Formate + 2,5-Diamino-6-(5-phospho-D-ribosylamino)pyrimidin-4(3H)-one + 2 Orthophosphate (R00425, EC 3.5.4.25). Catalysed by GTP cyclohydrolase II: ribA (K9D25_06780); 3,4-dihydroxy 2-butanone 4-phosphate synthase / GTP cyclohydrolase II: ribB (K9D25_03425).
2) 2,5-Diamino-6-(5-phospho-D-ribosylamino)pyrimidin-4(3H)-one <=> 5-Amino-6-(5'-phosphoribosylamino)uracil. 2,5-Diamino-6-(5-phospho-D-ribosylamino)pyrimidin-4(3H)-one + H2O <=> 5-Amino-6-(5'-phosphoribosylamino)uracil + Ammonia (R03459, EC 3.5.4.26). Catalysed by diaminohydroxyphosphoribosylaminopyrimidine deaminase / 5-amino-6-(5-phosphoribosylamino)uracil reductase: ribD (K9D25_16390).
3) 5-Amino-6-(5'-phosphoribosylamino)uracil <=> 5-Amino-6-(5'-phospho-D-ribitylamino)uracil. 5-Amino-6-(5'-phospho-D-ribitylamino)uracil + NADP+ <=> 5-Amino-6-(5'-phosphoribosylamino)uracil + NADPH + H+ (R03458, EC 1.1.1.193). Catalysed by diaminohydroxyphosphoribosylaminopyrimidine deaminase / 5-amino-6-(5-phosphoribosylamino)uracil reductase: ribD.
4) 5-Amino-6-(5'-phospho-D-ribitylamino)uracil <=> 5-Amino-6-(1-D-ribitylamino)uracil. Reaction R07280. No gene is listed for this step.
5) New starting compound: D-Ribulose 5-phosphate <=> L-3,4-Dihydroxybutan-2-one 4-phosphate. D-Ribulose 5-phosphate <=> L-3,4-Dihydroxybutan-2-one 4-phosphate + Formate (R07281, EC 4.1.99.12). Catalysed by 3,4-dihydroxy 2-butanone 4-phosphate synthase / GTP cyclohydrolase II: ribB.
6) 5-Amino-6-(1-D-ribitylamino)uracil + L-3,4-Dihydroxybutan-2-one 4-phosphate <=> 6,7-Dimethyl-8-(D-ribityl)lumazine. 5-Amino-6-(1-D-ribitylamino)uracil + L-3,4-Dihydroxybutan-2-one 4-phosphate <=> 6,7-Dimethyl-8-(D-ribityl)lumazine + 2 H2O + Orthophosphate (R04457, EC 2.5.1.78). Catalysed by 6,7-dimethyl-8-ribityllumazine synthase: ribH (K9D25_16380).
7) 6,7-Dimethyl-8-(D-ribityl)lumazine <=> Riboflavin. 2 6,7-Dimethyl-8-(D-ribityl)lumazine <=> Riboflavin + 5-Amino-6-(1-D-ribitylamino)uracil (R00066, EC 2.5.1.9). Catalysed by riboflavin synthase: K9D25_16385.
8) Riboflavin <=> FMN. ATP + Riboflavin <=> ADP + FMN (R00549, EC 2.7.1.26). Catalysed by riboflavin kinase / FMN adenylyltransferase: K9D25_05410.
9) FMN <=> FAD. ATP + FMN <=> Diphosphate + FAD (R00161, EC 2.7.7.2). Catalysed by riboflavin kinase / FMN adenylyltransferase: K9D25_05410.

Lysine biosynthesis, DAP aminotransferase pathway, aspartate => lysine (module M00527, partly present):
1) L-Aspartate <=> 4-Phospho-L-aspartate. Reaction R00480 (K9D25_11000), as in step 1 of module M00018.
2) 4-Phospho-L-aspartate <=> L-Aspartate 4-semialdehyde. Reaction R02291 (K9D25_10515), as in step 2 of module M00018.
3) L-Aspartate 4-semialdehyde <=> (2S,4S)-4-Hydroxy-2,3,4,5-tetrahydrodipicolinate. L-Aspartate 4-semialdehyde + Pyruvate <=> (2S,4S)-4-Hydroxy-2,3,4,5-tetrahydrodipicolinate + H2O (R10147, EC 4.3.3.7). Catalysed by 4-hydroxy-tetrahydrodipicolinate synthase: dapA (K9D25_01005), dapA (K9D25_16540).
4) (2S,4S)-4-Hydroxy-2,3,4,5-tetrahydrodipicolinate <=> 2,3,4,5-Tetrahydrodipicolinate. 2,3,4,5-Tetrahydrodipicolinate + NAD+ + H2O <=> (2S,4S)-4-Hydroxy-2,3,4,5-tetrahydrodipicolinate + NADH + H+ (R04198, EC 1.17.1.8). Catalysed by 4-hydroxy-tetrahydrodipicolinate reductase: dapB (K9D25_01520), dapB (K9D25_09160). Alternatively: 2,3,4,5-Tetrahydrodipicolinate + NADP+ + H2O <=> (2S,4S)-4-Hydroxy-2,3,4,5-tetrahydrodipicolinate + NADPH + H+ (R04199, EC 1.17.1.8). Catalysed by 4-hydroxy-tetrahydrodipicolinate reductase: dapB.
5) 2,3,4,5-Tetrahydrodipicolinate <=> LL-2,6-Diaminoheptanedioate. Reaction R07613. No gene is listed for this step.
6) LL-2,6-Diaminoheptanedioate <=> meso-2,6-Diaminoheptanedioate (R02735, EC 5.1.1.7). Catalysed by diaminopimelate epimerase: dapF (K9D25_07795).
7) meso-2,6-Diaminoheptanedioate <=> L-Lysine. meso-2,6-Diaminoheptanedioate <=> L-Lysine + CO2 (R00451, EC 4.1.1.20). Catalysed by diaminopimelate decarboxylase: lysA (K9D25_07565).

C5 isoprenoid biosynthesis, non-mevalonate pathway (module M00096, partly present):
1) D-Glyceraldehyde 3-phosphate + Pyruvate <=> 1-Deoxy-D-xylulose 5-phosphate. Pyruvate + D-Glyceraldehyde 3-phosphate <=> 1-Deoxy-D-xylulose 5-phosphate + CO2 (R05636, EC 2.2.1.7). Catalysed by 1-deoxy-D-xylulose-5-phosphate synthase: dxs (K9D25_03445).
2) 1-Deoxy-D-xylulose 5-phosphate <=> 2-C-Methyl-D-erythritol 4-phosphate. Reaction R05688. No gene is listed for this step.
3) 2-C-Methyl-D-erythritol 4-phosphate <=> 4-(Cytidine 5'-diphospho)-2-C-methyl-D-erythritol. 2-C-Methyl-D-erythritol 4-phosphate + CTP <=> 4-(Cytidine 5'-diphospho)-2-C-methyl-D-erythritol + Diphosphate (R05633, EC 2.7.7.60). Catalysed by 2-C-methyl-D-erythritol 4-phosphate cytidylyltransferase: K9D25_01265; 2-C-methyl-D-erythritol 4-phosphate cytidylyltransferase / 2-C-methyl-D-erythritol 2,4-cyclodiphosphate synthase: K9D25_15235.
4) 4-(Cytidine 5'-diphospho)-2-C-methyl-D-erythritol <=> 2-Phospho-4-(cytidine 5'-diphospho)-2-C-methyl-D-erythritol. 4-(Cytidine 5'-diphospho)-2-C-methyl-D-erythritol + ATP <=> 2-Phospho-4-(cytidine 5'-diphospho)-2-C-methyl-D-erythritol + ADP (R05634, EC 2.7.1.148). Catalysed by 4-diphosphocytidyl-2-C-methyl-D-erythritol kinase: K9D25_05265.
5) 2-Phospho-4-(cytidine 5'-diphospho)-2-C-methyl-D-erythritol <=> 2-C-Methyl-D-erythritol 2,4-cyclodiphosphate. 2-Phospho-4-(cytidine 5'-diphospho)-2-C-methyl-D-erythritol <=> 2-C-Methyl-D-erythritol 2,4-cyclodiphosphate + CMP (R05637, EC 4.6.1.12). Catalysed by 2-C-methyl-D-erythritol 4-phosphate cytidylyltransferase / 2-C-methyl-D-erythritol 2,4-cyclodiphosphate synthase: K9D25_15235.
